P3_E8 (Mvgnu/glyclact): Glycerophospholipid metabolism
Organism: an organism or community that the file does not name
157 reactions and 31 genes.
The model file names no subsystems; reactions are grouped by the subsystem or pathway that their identifiers have in BiGG, VMH, KEGG or MetaCyc, so a group may be only a fragment of its pathway.

1. 2-acyl-glycerophospho-ethanolamine acyltransferase (n-C14:0) (2AGPEAT140)
   2-Acyl-sn-glycero-3-phosphoethanolamine (n-C14:0) + ATP + Tetradecanoate (n-C14:0) → AMP + Phosphatidylethanolamine (ditetradecanoyl, n-C14:0) + Diphosphate  (cytosol)
   Genes: PINHENFL_04293

2. 2-acyl-glycerophospho-ethanolamine acyltransferase (n-C16:0) (2AGPEAT160), EC 2.3.1.40
   2-Acyl-sn-glycero-3-phosphoethanolamine (n-C16:0) + ATP + Hexadecanoate (n-C16:0) → AMP + Phosphatidylethanolamine (dihexadecanoyl, n-C16:0) + Diphosphate  (cytosol)
   Genes: PINHENFL_04293

3. 2-acyl-glycerophospho-ethanolamine acyltransferase (n-C18:0) (2AGPEAT180), EC 2.3.1.40
   2-Acyl-sn-glycero-3-phosphoethanolamine (n-C18:0) + ATP + Octadecanoate (n-C18:0) → AMP + Phosphatidylethanolamine (dioctadecanoyl, n-C18:0) + Diphosphate  (cytosol)
   Genes: PINHENFL_04293

4. 2-acyl-glycerophospho-ethanolamine acyltransferase (n-C18:1) (2AGPEAT181)
   2-Acyl-sn-glycero-3-phosphoethanolamine (n-C18:1) + ATP + Octadecenoate (n-C18:1) → AMP + Phosphatidylethanolamine (dioctadec-11-enoyl, n-C18:1) + Diphosphate  (cytosol)
   Genes: PINHENFL_04293

5. 2-acyl-glycerophospho-glycerol acyltransferase (n-C14:0) (2AGPGAT140)
   2-Acyl-sn-glycero-3-phosphoglycerol (n-C14:0) + ATP + Tetradecanoate (n-C14:0) → AMP + Phosphatidylglycerol (ditetradecanoyl, n-C14:0) + Diphosphate  (cytosol)
   Genes: PINHENFL_04293

6. 2-acyl-glycerophospho-glycerol acyltransferase (n-C16:0) (2AGPGAT160)
   2-Acyl-sn-glycero-3-phosphoglycerol (n-C16:0) + ATP + Hexadecanoate (n-C16:0) → AMP + Phosphatidylglycerol (dihexadecanoyl, n-C16:0) + Diphosphate  (cytosol)
   Genes: PINHENFL_04293

7. Cardiolipin synthase (n-C16:0) (CLPNS160)
   2 Phosphatidylglycerol (dihexadecanoyl, n-C16:0) ⇌ Cardiolipin (tetrahexadecanoyl, n-C16:0) + Glycerol  (cytosol)

8. CLS
   CDP-1,2-dihexadecanoylglycerol + Phosphatidylglycerol (dihexadecanoyl, n-C16:0) ⇌ Cardiolipin (tetrahexadecanoyl, n-C16:0) + CMP + H+  (cytosol)

9. 2-acyl-glycerophospho-glycerol acyltransferase (n-C18:0) (2AGPGAT180)
   2-Acyl-sn-glycero-3-phosphoglycerol (n-C18:0) + ATP + Octadecanoate (n-C18:0) → AMP + Phosphatidylglycerol (dioctadecanoyl, n-C18:0) + Diphosphate  (cytosol)
   Genes: PINHENFL_04293

10. 2-acyl-glycerophospho-glycerol acyltransferase (n-C18:1) (2AGPGAT181)
   2-Acyl-sn-glycero-3-phosphoglycerol (n-C18:1) + ATP + Octadecenoate (n-C18:1) → AMP + Phosphatidylglycerol (dioctadec-11-enoyl, n-C18:1) + Diphosphate  (cytosol)
   Genes: PINHENFL_04293

11. Acyl-(acyl carrier protein):phosphate acyltransferase (C12:0) (ACPPAT120)
   Dodecanoyl-ACP (n-C12:0ACP) + H+ + Phosphate → Acyl carrier protein + Dodecanoly-phosphate (n-C12:0)  (cytosol)
   Genes: PINHENFL_01016 or (PINHENFL_01012 and PINHENFL_01016)

12. Acyl-phosphate:glycerol-3-phosphate acyltransferase (C12:0) (APG3PAT120)
   Dodecanoly-phosphate (n-C12:0) + Glycerol 3-phosphate → 1-dodecanoyl-sn-glycerol 3-phosphate + H+ + Phosphate  (cytosol)
   Genes: PINHENFL_04168

13. 1-tetradecanoyl-sn-glycerol 3-phosphate O-acyltransferase (n-C12:0) (AGPAT120), EC 2.3.1.51
   1-dodecanoyl-sn-glycerol 3-phosphate + Dodecanoyl-ACP (n-C12:0ACP) → Acyl carrier protein + 1,2-didodecanoyl-sn-glycerol 3-phosphate  (cytosol)
   Genes: PINHENFL_00949 or PINHENFL_04203 or PINHENFL_05016

14. CDP-diacylglycerol synthetase (n-C12:0) (DASYN120), EC 2.7.7.41
   CTP + H+ + 1,2-didodecanoyl-sn-glycerol 3-phosphate → CDP-1,2-didodecanoylglycerol + Diphosphate  (cytosol)
   Genes: PINHENFL_02513

15. CDP-Diacylglycerol pyrophostatase (n-C12:0) (CDAPPA120), EC 3.6.1.26
   CDP-1,2-didodecanoylglycerol + H2O → CMP + 2 H+ + 1,2-didodecanoyl-sn-glycerol 3-phosphate  (cytosol)
   Genes: PINHENFL_03474

16. Phosphatidate phosphatase (n-C12:0) (PAPA120)
   H2O + 1,2-didodecanoyl-sn-glycerol 3-phosphate → 1,2-Diacyl-sn-glycerol (didodecanoyl, n-C12:0) + Phosphate  (cytosol)
   Genes: PINHENFL_03581

17. Diacylglycerol kinase (n-C12:0) (DAGK120)
   1,2-Diacyl-sn-glycerol (didodecanoyl, n-C12:0) + ATP → ADP + H+ + 1,2-didodecanoyl-sn-glycerol 3-phosphate  (cytosol)
   Genes: PINHENFL_01715

18. Phosphatidylglycerol synthase (n-C12:0) (PGSA120), EC 2.7.8.5
   CDP-1,2-didodecanoylglycerol + Glycerol 3-phosphate → CMP + H+ + Phosphatidylglycerophosphate (didodecanoyl, n-C12:0)  (cytosol)
   Genes: PINHENFL_00936

19. Phosphatidylglycerol phosphate phosphatase (n-C14:0) (PGPP120), EC 3.1.3.27
   H2O + Phosphatidylglycerophosphate (didodecanoyl, n-C12:0) → Phosphatidylglycerol (didodecanoyl, n-C12:0) + Phosphate  (cytosol)
   Genes: PINHENFL_02672 or PINHENFL_03581

20. Phosphatidylserine syntase (n-C12:0) (PSSA120), EC 2.7.8.8
   CDP-1,2-didodecanoylglycerol + L-Serine → CMP + H+ + Phosphatidylserine (didodecanoyl, n-C12:0)  (cytosol)
   Genes: PINHENFL_03185

21. Phosphatidylserine decarboxylase (n-C12:0) (PSD120), EC 4.1.1.65
   H+ + Phosphatidylserine (didodecanoyl, n-C12:0) → CO2 + Phosphatidylethanolamine (didodecanoyl, n-C12:0)  (cytosol)
   Genes: PINHENFL_04857

22. Acylphosphatase (C12:0) (APH120)
   Dodecanoly-phosphate (n-C12:0) + H2O → Dodecanoate (n-C12:0) + 2 H+ + Phosphate  (cytosol)
   Genes: PINHENFL_00909

23. 2-acyl-glycerophospho-ethanolamine acyltransferase (n-C12:0) (2AGPEAT120)
   2-Acyl-sn-glycero-3-phosphoethanolamine (n-C12:0) + ATP + Dodecanoate (n-C12:0) → AMP + Phosphatidylethanolamine (didodecanoyl, n-C12:0) + Diphosphate  (cytosol)
   Genes: PINHENFL_04293

24. 2-acyl-glycerophospho-glycerol acyltransferase (n-C12:0) (2AGPGAT120)
   2-Acyl-sn-glycero-3-phosphoglycerol (n-C12:0) + ATP + Dodecanoate (n-C12:0) → AMP + Phosphatidylglycerol (didodecanoyl, n-C12:0) + Diphosphate  (cytosol)
   Genes: PINHENFL_04293

25. Acyl-(acyl carrier protein):phosphate acyltransferase (C14:1) (ACPPAT141)
   H+ + Phosphate + Cis-tetradec-7-enoyl-[acyl-carrier protein] (n-C14:1) → Acyl carrier protein + Tetradecanoyl-phosphate (n-C14:1)  (cytosol)
   Genes: PINHENFL_01016 or (PINHENFL_01012 and PINHENFL_01016)

26. Acyl-phosphate:glycerol-3-phosphate acyltransferase (C14:1) (APG3PAT141)
   Glycerol 3-phosphate + Tetradecanoyl-phosphate (n-C14:1) → 1-tetradec-7-enoyl-sn-glycerol 3-phosphate + H+ + Phosphate  (cytosol)
   Genes: PINHENFL_04168

27. 1-tetradec-7-enoyl-sn-glycerol 3-phosphate O-acyltransferase (n-C14:1) (AGPAT141), EC 2.3.1.51
   1-tetradec-7-enoyl-sn-glycerol 3-phosphate + Cis-tetradec-7-enoyl-[acyl-carrier protein] (n-C14:1) → Acyl carrier protein + 1,2-ditetradec-7-enoyl-sn-glycerol 3-phosphate  (cytosol)
   Genes: PINHENFL_00949 or PINHENFL_04203

28. CDP-diacylglycerol synthetase (n-C14:1) (DASYN141), EC 2.7.7.41
   CTP + H+ + 1,2-ditetradec-7-enoyl-sn-glycerol 3-phosphate → CDP-1,2-ditetradec-7-enoylglycerol + Diphosphate  (cytosol)
   Genes: PINHENFL_02513

29. CDP-Diacylglycerol pyrophostatase (n-C14:1) (CDAPPA141), EC 3.6.1.26
   CDP-1,2-ditetradec-7-enoylglycerol + H2O → CMP + 2 H+ + 1,2-ditetradec-7-enoyl-sn-glycerol 3-phosphate  (cytosol)
   Genes: PINHENFL_03474

30. Phosphatidate phosphatase (n-C14:1) (PAPA141)
   H2O + 1,2-ditetradec-7-enoyl-sn-glycerol 3-phosphate → 1,2-Diacyl-sn-glycerol (ditetradec-7-enoyl, n-C14:1) + Phosphate  (cytosol)
   Genes: PINHENFL_03581

31. Diacylglycerol kinase (n-C14:1) (DAGK141)
   1,2-Diacyl-sn-glycerol (ditetradec-7-enoyl, n-C14:1) + ATP → ADP + H+ + 1,2-ditetradec-7-enoyl-sn-glycerol 3-phosphate  (cytosol)
   Genes: PINHENFL_01715

32. Phosphatidylglycerol synthase (n-C14:1) (PGSA141)
   CDP-1,2-ditetradec-7-enoylglycerol + Glycerol 3-phosphate → CMP + H+ + Phosphatidylglycerophosphate (ditetradec-7-enoyl, n-C14:1)  (cytosol)
   Genes: PINHENFL_00936

33. Phosphatidylglycerol phosphate phosphatase (n-C14:1) (PGPP141)
   H2O + Phosphatidylglycerophosphate (ditetradec-7-enoyl, n-C14:1) → Phosphatidylglycerol (ditetradec-7-enoyl, n-C14:1) + Phosphate  (cytosol)
   Genes: PINHENFL_02672 or PINHENFL_03581

34. Phosphatidylserine syntase (n-C14:1) (PSSA141)
   CDP-1,2-ditetradec-7-enoylglycerol + L-Serine → CMP + H+ + Phosphatidylserine (ditetradec-7-enoyl, n-C14:1)  (cytosol)
   Genes: PINHENFL_03185

35. Phosphatidylserine decarboxylase (n-C14:1) (PSD141)
   H+ + Phosphatidylserine (ditetradec-7-enoyl, n-C14:1) → CO2 + Phosphatidylethanolamine (ditetradec-7-enoyl, n-C14:1)  (cytosol)
   Genes: PINHENFL_04857

36. Acylphosphatase (C14:1) (APH141)
   H2O + Tetradecanoyl-phosphate (n-C14:1) → 2 H+ + Phosphate + Tetradecenoate (n-C14:1)  (cytosol)
   Genes: PINHENFL_00909

37. 2-acyl-glycerophospho-ethanolamine acyltransferase (n-C14:1) (2AGPEAT141)
   2-Acyl-sn-glycero-3-phosphoethanolamine (n-C14:1) + ATP + Tetradecenoate (n-C14:1) → AMP + Phosphatidylethanolamine (ditetradec-7-enoyl, n-C14:1) + Diphosphate  (cytosol)
   Genes: PINHENFL_04293

38. 2-acyl-glycerophospho-glycerol acyltransferase (n-C14:1) (2AGPGAT141)
   2-Acyl-sn-glycero-3-phosphoglycerol (n-C14:1) + ATP + Tetradecenoate (n-C14:1) → AMP + Phosphatidylglycerol (ditetradec-7-enoyl, n-C14:1) + Diphosphate  (cytosol)
   Genes: PINHENFL_04293

39. Acyl-(acyl carrier protein):phosphate acyltransferase (C16:1) (ACPPAT161)
   H+ + Cis-hexadec-9-enoyl-[acyl-carrier protein] (n-C16:1) + Phosphate → Acyl carrier protein + Hexadecanoyl-phosphate (n-C16:1)  (cytosol)
   Genes: PINHENFL_01016 or (PINHENFL_01012 and PINHENFL_01016)

40. Acyl-phosphate:glycerol-3-phosphate acyltransferase (C16:1) (APG3PAT161)
   Glycerol 3-phosphate + Hexadecanoyl-phosphate (n-C16:1) → 1-hexadec-9-enoyl-sn-glycerol 3-phosphate + H+ + Phosphate  (cytosol)
   Genes: PINHENFL_04168

41. 1-hexadec-7-enoyl-sn-glycerol 3-phosphate O-acyltransferase (n-C16:1) (AGPAT161), EC 2.3.1.51
   1-hexadec-9-enoyl-sn-glycerol 3-phosphate + Cis-hexadec-9-enoyl-[acyl-carrier protein] (n-C16:1) → Acyl carrier protein + 1,2-dihexadec-9-enoyl-sn-glycerol 3-phosphate  (cytosol)
   Genes: PINHENFL_00949 or PINHENFL_04203 or PINHENFL_05016

42. CDP-diacylglycerol synthetase (n-C16:1) (DASYN161), EC 2.7.7.41
   CTP + H+ + 1,2-dihexadec-9-enoyl-sn-glycerol 3-phosphate → CDP-1,2-dihexadec-9-enoylglycerol + Diphosphate  (cytosol)
   Genes: PINHENFL_02513

43. CDP-Diacylglycerol pyrophostatase (n-C16:1) (CDAPPA161), EC 3.6.1.26
   CDP-1,2-dihexadec-9-enoylglycerol + H2O → CMP + 2 H+ + 1,2-dihexadec-9-enoyl-sn-glycerol 3-phosphate  (cytosol)
   Genes: PINHENFL_03474

44. Phosphatidate phosphatase (n-C16:1) (PAPA161)
   H2O + 1,2-dihexadec-9-enoyl-sn-glycerol 3-phosphate → 1,2-Diacyl-sn-glycerol (dihexadec-9-enoyl, n-C16:1) + Phosphate  (cytosol)
   Genes: PINHENFL_03581

45. Diacylglycerol kinase (n-C16:1) (DAGK161)
   1,2-Diacyl-sn-glycerol (dihexadec-9-enoyl, n-C16:1) + ATP → ADP + H+ + 1,2-dihexadec-9-enoyl-sn-glycerol 3-phosphate  (cytosol)
   Genes: PINHENFL_01715

46. Phosphatidylglycerol synthase (n-C16:1) (PGSA161), EC 2.7.8.5
   CDP-1,2-dihexadec-9-enoylglycerol + Glycerol 3-phosphate → CMP + H+ + Phosphatidylglycerophosphate (dihexadec-9-enoyl, n-C16:1)  (cytosol)
   Genes: PINHENFL_00936

47. Phosphatidylglycerol phosphate phosphatase (n-C16:1) (PGPP161), EC 3.1.3.27
   H2O + Phosphatidylglycerophosphate (dihexadec-9-enoyl, n-C16:1) → Phosphatidylglycerol (dihexadec-9-enoyl, n-C16:1) + Phosphate  (cytosol)
   Genes: PINHENFL_02672 or PINHENFL_03581

48. Phosphatidylserine syntase (n-C16:1) (PSSA161), EC 2.7.8.8
   CDP-1,2-dihexadec-9-enoylglycerol + L-Serine → CMP + H+ + Phosphatidylserine (dihexadec-9-enoyl, n-C16:1)  (cytosol)
   Genes: PINHENFL_03185

49. Phosphatidylserine decarboxylase (n-C16:1) (PSD161), EC 4.1.1.65
   H+ + Phosphatidylserine (dihexadec-9-enoyl, n-C16:1) → CO2 + Phosphatidylethanolamine (dihexadec-9enoyl, n-C16:1)  (cytosol)
   Genes: PINHENFL_04857

50. Acylphosphatase (C16:1) (APH161)
   H2O + Hexadecanoyl-phosphate (n-C16:1) → 2 H+ + Hexadecenoate (n-C16:1) + Phosphate  (cytosol)
   Genes: PINHENFL_00909

51. 2-acyl-glycerophospho-ethanolamine acyltransferase (n-C16:1) (2AGPEAT161)
   2-Acyl-sn-glycero-3-phosphoethanolamine (n-C16:1) + ATP + Hexadecenoate (n-C16:1) → AMP + Phosphatidylethanolamine (dihexadec-9enoyl, n-C16:1) + Diphosphate  (cytosol)
   Genes: PINHENFL_04293

52. 2-acyl-glycerophospho-glycerol acyltransferase (n-C16:1) (2AGPGAT161)
   2-Acyl-sn-glycero-3-phosphoglycerol (n-C16:1) + ATP + Hexadecenoate (n-C16:1) → AMP + Phosphatidylglycerol (dihexadec-9-enoyl, n-C16:1) + Diphosphate  (cytosol)
   Genes: PINHENFL_04293

53. Aldose reductase (acetol) (ALR4x)
   Acetol cytosol + H+ + NADH → (R)-Propane-1,2-diol + NAD+  (cytosol)
   Genes: PINHENFL_00751 or PINHENFL_02801

54. Glycerophosphodiester phosphodiesterase (Glycerophosphocholine) (GPDDA1), EC 3.1.4.2, 3.1.4.46
   Sn-Glycero-3-phosphocholine + H2O → Choline + Glycerol 3-phosphate + H+  (cytosol)
   Genes: PINHENFL_01735

55. Glycerol-3-phosphate acyltransferase (C12:0) (G3PAT120), EC 2.3.1.15
   Dodecanoyl-ACP (n-C12:0ACP) + Glycerol 3-phosphate → 1-dodecanoyl-sn-glycerol 3-phosphate + Acyl carrier protein  (cytosol)
   Genes: PINHENFL_01716 or (PINHENFL_01016 and PINHENFL_01716)

56. Glycerol-3-phosphate acyltransferase (C14:1) (G3PAT141), EC 2.3.1.15
   Glycerol 3-phosphate + Cis-tetradec-7-enoyl-[acyl-carrier protein] (n-C14:1) → 1-tetradec-7-enoyl-sn-glycerol 3-phosphate + Acyl carrier protein  (cytosol)
   Genes: PINHENFL_01716 or (PINHENFL_01016 and PINHENFL_01716)

57. Glycerol-3-phosphate acyltransferase (C16:1) (G3PAT161), EC 2.3.1.15
   Glycerol 3-phosphate + Cis-hexadec-9-enoyl-[acyl-carrier protein] (n-C16:1) → 1-hexadec-9-enoyl-sn-glycerol 3-phosphate + Acyl carrier protein  (cytosol)
   Genes: PINHENFL_01716 or (PINHENFL_01016 and PINHENFL_01716)

58. Glycerol 3 phosphate dehydrogenase  menaquinone 7 (G3PD4)
   Glycerol 3-phosphate + Menaquinone 7 → Dihydroxyacetone phosphate + Menaquinol 7  (cytosol)
   Genes: PINHENFL_01324

59. Phosphatidylglycerol synthase (n-C14:0) (PGSA140)
   CDP-1,2-ditetradecanoylglycerol + Glycerol 3-phosphate → CMP + H+ + Phosphatidylglycerophosphate (ditetradecanoyl, n-C14:0)  (cytosol)
   Genes: PINHENFL_00936

60. Phosphatidylglycerol phosphate phosphatase (n-C14:0) (PGPP140)
   H2O + Phosphatidylglycerophosphate (ditetradecanoyl, n-C14:0) → Phosphatidylglycerol (ditetradecanoyl, n-C14:0) + Phosphate  (cytosol)
   Genes: PINHENFL_02672 or PINHENFL_03581

61. Phosphatidylglycerol synthase (n-C16:0) (PGSA160), EC 2.7.8.5
   CDP-1,2-dihexadecanoylglycerol + Glycerol 3-phosphate → CMP + H+ + Phosphatidylglycerophosphate (dihexadecanoyl, n-C16:0)  (cytosol)
   Genes: PINHENFL_00936

62. Phosphatidylglycerol phosphate phosphatase (n-C16:0) (PGPP160), EC 3.1.3.27
   H2O + Phosphatidylglycerophosphate (dihexadecanoyl, n-C16:0) → Phosphatidylglycerol (dihexadecanoyl, n-C16:0) + Phosphate  (cytosol)
   Genes: PINHENFL_01340 or PINHENFL_02672 or PINHENFL_03581

63. Phosphatidylglycerol synthase (n-C18:0) (PGSA180), EC 2.7.8.5
   CDP-1,2-dioctadecanoylglycerol + Glycerol 3-phosphate → CMP + H+ + Phosphatidylglycerophosphate (dioctadecanoyl, n-C18:0)  (cytosol)
   Genes: PINHENFL_00936

64. Phosphatidylglycerol phosphate phosphatase (n-C18:0) (PGPP180), EC 3.1.3.27
   H2O + Phosphatidylglycerophosphate (dioctadecanoyl, n-C18:0) → Phosphatidylglycerol (dioctadecanoyl, n-C18:0) + Phosphate  (cytosol)
   Genes: PINHENFL_02672 or PINHENFL_03581

65. Phosphatidylglycerol synthase (n-C18:1) (PGSA181), EC 2.7.8.5
   CDP-1,2-dioctadec-11-enoylglycerol + Glycerol 3-phosphate → CMP + H+ + Phosphatidylglycerophosphate (dioctadec-11-enoyl, n-C18:1)  (cytosol)
   Genes: PINHENFL_00936

66. Phosphatidylglycerol phosphate phosphatase (n-C18:1) (PGPP181), EC 3.1.3.27
   H2O + Phosphatidylglycerophosphate (dioctadec-11-enoyl, n-C18:1) → Phosphatidylglycerol (dioctadec-11-enoyl, n-C18:1) + Phosphate  (cytosol)
   Genes: PINHENFL_02672 or PINHENFL_03581

67. Glycerophosphodiester phosphodiesterase (Glycerophosphoserine) (GPDDA3), EC 3.1.4.46
   Glycerophosphoserine + H2O → Glycerol 3-phosphate + H+ + L-Serine  (cytosol)
   Genes: PINHENFL_01735

68. Glycerophosphodiester phosphodiesterase (Glycerophosphoinositol) (GPDDA5), EC 3.1.4.44
   Sn-Glycero-3-phospho-1-inositol + H2O → Glycerol 3-phosphate + H+ + Myo-Inositol  (cytosol)
   Genes: PINHENFL_01735

69. Glycerophosphodiester phosphodiesterase (Glycerophosphoinositol) (GPDDA5pp), EC 3.1.4.44
   Sn-Glycero-3-phospho-1-inositol + H2O → Glycerol 3-phosphate + H+ + Myo-Inositol  (periplasm)

70. Lysophospholipase L2 (2-acylglycerophosphotidate, n-C12:0) (LPLIPAL2A120), EC 3.1.1.5
   2-dodecanoyl-sn-glycerol 3-phosphate + H2O → Dodecanoate (n-C12:0) + Glycerol 3-phosphate + 2 H+  (cytosol)
   Genes: PINHENFL_02106

71. Lysophospholipase L2 (2-acylglycerophosphotidate, n-C14:1) (LPLIPAL2A141), EC 3.1.1.5
   2-tetradec-7-enoyl-sn-glycerol 3-phosphate + H2O → Glycerol 3-phosphate + 2 H+ + Tetradecenoate (n-C14:1)  (cytosol)
   Genes: PINHENFL_02106

72. Lysophospholipase L2 (2-acylglycerophosphotidate, n-C16:1) (LPLIPAL2A161)
   2-hexadec-9-enoyl-sn-glycerol 3-phosphate + H2O → Glycerol 3-phosphate + 2 H+ + Hexadecenoate (n-C16:1)  (cytosol)
   Genes: PINHENFL_02106

73. Lysophospholipase L2 (2-acylglycerophosphoethanolamine, n-C12:0) (LPLIPAL2E120)
   2-Acyl-sn-glycero-3-phosphoethanolamine (n-C12:0) + H2O → Dodecanoate (n-C12:0) + Sn-Glycero-3-phosphoethanolamine + H+  (cytosol)
   Genes: PINHENFL_02106

74. Glycerophosphodiester phosphodiesterase (Glycerophosphoethanolamine) (GPDDA2), EC 3.1.4.2, 3.1.4.46
   Sn-Glycero-3-phosphoethanolamine + H2O → Ethanolamine + Glycerol 3-phosphate + H+  (cytosol)
   Genes: PINHENFL_01735

75. Lysophospholipase L2 (2-acylglycerophosphoethanolamine, n-C14:1) (LPLIPAL2E141)
   2-Acyl-sn-glycero-3-phosphoethanolamine (n-C14:1) + H2O → Sn-Glycero-3-phosphoethanolamine + H+ + Tetradecenoate (n-C14:1)  (cytosol)
   Genes: PINHENFL_02106

76. Lysophospholipase L2 (2-acylglycerophosphoethanolamine, n-C16:1) (LPLIPAL2E161)
   2-Acyl-sn-glycero-3-phosphoethanolamine (n-C16:1) + H2O → Sn-Glycero-3-phosphoethanolamine + H+ + Hexadecenoate (n-C16:1)  (cytosol)
   Genes: PINHENFL_02106

77. Lysophospholipase L2 (2-acylglycerophosphoglycerol, n-C12:0) (LPLIPAL2G120)
   2-Acyl-sn-glycero-3-phosphoglycerol (n-C12:0) + H2O → Dodecanoate (n-C12:0) + Glycerophosphoglycerol + H+  (cytosol)
   Genes: PINHENFL_02106

78. Glycerophosphodiester phosphodiesterase (Glycerophosphoglycerol) (GPDDA4), EC 3.1.4.46
   Glycerophosphoglycerol + H2O → Glycerol 3-phosphate + Glycerol + H+  (cytosol)
   Genes: PINHENFL_01735

79. Lysophospholipase L2 (2-acylglycerophosphoglycerol, n-C14:1) (LPLIPAL2G141)
   2-Acyl-sn-glycero-3-phosphoglycerol (n-C14:1) + H2O → Glycerophosphoglycerol + H+ + Tetradecenoate (n-C14:1)  (cytosol)
   Genes: PINHENFL_02106

80. Lysophospholipase L2 (2-acylglycerophosphoglycerol, n-C16:1) (LPLIPAL2G161)
   2-Acyl-sn-glycero-3-phosphoglycerol (n-C16:1) + H2O → Glycerophosphoglycerol + H+ + Hexadecenoate (n-C16:1)  (cytosol)
   Genes: PINHENFL_02106

81. Phosphatidylglycerol phosphate phosphatase (periplasm, n-C14:0) (PGPP120pp), EC 3.1.3.27
   H2O + Phosphatidylglycerophosphate (didodecanoyl, n-C12:0) → Phosphatidylglycerol (didodecanoyl, n-C12:0) + Phosphate  (periplasm)
   Genes: PINHENFL_02672 or PINHENFL_03581

82. Cardiolipin synthase (periplasmic, n-C12:0) (CLPNS120pp)
   2 Phosphatidylglycerol (didodecanoyl, n-C12:0) ⇌ Cardiolipin (tetradodecanoyl, n-C12:0) + Glycerol  (periplasm)
   Genes: PINHENFL_00708 or PINHENFL_00968 or PINHENFL_02951 or PINHENFL_03667

83. Cardiolipin hydrolase (periplasm, n-C12:0) (CLPNH120pp)
   Cardiolipin (tetradodecanoyl, n-C12:0) + H2O → H+ + 1,2-didodecanoyl-sn-glycerol 3-phosphate + Phosphatidylglycerol (didodecanoyl, n-C12:0)  (periplasm)

84. Phospholipase A1 (phosphatidate, n-C12:0) (periplasm) (PLIPA1A120pp), EC 3.1.1.32
   H2O + 1,2-didodecanoyl-sn-glycerol 3-phosphate → 2-dodecanoyl-sn-glycerol 3-phosphate + Dodecanoate (n-C12:0)  (periplasm)
   Genes: PINHENFL_02110

85. Phospholipase A2 (phosphatidate, n-C12:0) (periplasm) (PLIPA2A120pp), EC 3.1.1.4
   H2O + 1,2-didodecanoyl-sn-glycerol 3-phosphate → 1-dodecanoyl-sn-glycerol 3-phosphate + Dodecanoate (n-C12:0) + H+  (periplasm)
   Genes: PINHENFL_02110

86. Lysophospholipase L1 (2-acylglycerophosphotidate, n-C12:0) (periplasm) (LPLIPAL1A120pp), EC 3.1.1.5
   1-dodecanoyl-sn-glycerol 3-phosphate + H2O → Dodecanoate (n-C12:0) + Glycerol 3-phosphate + H+  (periplasm)
   Genes: PINHENFL_03935

87. Phospholipase A1 (phosphatidylglycerol, n-C12:0) (periplasm) (PLIPA1G120pp)
   H2O + Phosphatidylglycerol (didodecanoyl, n-C12:0) → 2-Acyl-sn-glycero-3-phosphoglycerol (n-C12:0) + Dodecanoate (n-C12:0) + H+  (periplasm)
   Genes: PINHENFL_02110

88. Phospholipase A2 (phosphatidylglycerol, n-C12:0) (periplasm) (PLIPA2G120pp)
   H2O + Phosphatidylglycerol (didodecanoyl, n-C12:0) → 1-Acyl-sn-glycero-3-phosphoglycerol (n-C12:0) + Dodecanoate (n-C12:0) + H+  (periplasm)
   Genes: PINHENFL_02110

89. Lysophospholipase L1 (2-acylglycerophosphoglycerol, n-C12:0) (periplasm) (LPLIPAL1G120pp)
   1-Acyl-sn-glycero-3-phosphoglycerol (n-C12:0) + H2O → Dodecanoate (n-C12:0) + Glycerophosphoglycerol + H+  (periplasm)
   Genes: PINHENFL_03935

90. Cardiolipin synthase (periplasmic, n-C14:0) (CLPNS140pp)
   2 Phosphatidylglycerol (ditetradecanoyl, n-C14:0) ⇌ Cardiolipin (tetratetradecanoyl, n-C14:0) + Glycerol  (periplasm)
   Genes: PINHENFL_00708 or PINHENFL_00968 or PINHENFL_02951 or PINHENFL_03667

91. Cardiolipin hydrolase (periplasm, n-C14:0) (CLPNH140pp)
   Cardiolipin (tetratetradecanoyl, n-C14:0) + H2O → H+ + 1,2-ditetradecanoyl-sn-glycerol 3-phosphate + Phosphatidylglycerol (ditetradecanoyl, n-C14:0)  (periplasm)

92. Phosphatidate phosphatase (periplasmic, n-C14:0) (PAPA140pp)
   H2O + 1,2-ditetradecanoyl-sn-glycerol 3-phosphate → 1,2-Diacyl-sn-glycerol (ditetradecanoyl, n-C14:0) + Phosphate  (periplasm)
   Genes: PINHENFL_03581

93. Phospholipase A1 (phosphatidylglycerol, n-C14:0) (periplasm) (PLIPA1G140pp)
   H2O + Phosphatidylglycerol (ditetradecanoyl, n-C14:0) → 2-Acyl-sn-glycero-3-phosphoglycerol (n-C14:0) + H+ + Tetradecanoate (n-C14:0)  (periplasm)
   Genes: PINHENFL_02110

94. Cardiolipin synthase (periplasmic, n-C14:1) (CLPNS141pp)
   2 Phosphatidylglycerol (ditetradec-7-enoyl, n-C14:1) ⇌ Cardiolipin (tetratetradec-7-enoyl, n-C14:1) + Glycerol  (periplasm)
   Genes: PINHENFL_00708 or PINHENFL_00968 or PINHENFL_02951 or PINHENFL_03667

95. Cardiolipin hydrolase (periplasm, n-C14:1) (CLPNH141pp)
   Cardiolipin (tetratetradec-7-enoyl, n-C14:1) + H2O → H+ + 1,2-ditetradec-7-enoyl-sn-glycerol 3-phosphate + Phosphatidylglycerol (ditetradec-7-enoyl, n-C14:1)  (periplasm)

96. Phospholipase A1 (phosphatidate, n-C14:1) (periplasm) (PLIPA1A141pp), EC 3.1.1.32
   H2O + 1,2-ditetradec-7-enoyl-sn-glycerol 3-phosphate → 2-tetradec-7-enoyl-sn-glycerol 3-phosphate + Tetradecenoate (n-C14:1)  (periplasm)
   Genes: PINHENFL_02110

97. Phospholipase A2 (phosphatidate, n-C14:1) (periplasm) (PLIPA2A141pp), EC 3.1.1.4
   H2O + 1,2-ditetradec-7-enoyl-sn-glycerol 3-phosphate → 1-tetradec-7-enoyl-sn-glycerol 3-phosphate + H+ + Tetradecenoate (n-C14:1)  (periplasm)
   Genes: PINHENFL_02110

98. Lysophospholipase L1 (2-acylglycerophosphotidate, n-C14:1) (periplasm) (LPLIPAL1A141pp), EC 3.1.1.5
   1-tetradec-7-enoyl-sn-glycerol 3-phosphate + H2O → Glycerol 3-phosphate + H+ + Tetradecenoate (n-C14:1)  (periplasm)
   Genes: PINHENFL_03935

99. Phospholipase A1 (phosphatidylglycerol, n-C14:1) (periplasm) (PLIPA1G141pp)
   H2O + Phosphatidylglycerol (ditetradec-7-enoyl, n-C14:1) → 2-Acyl-sn-glycero-3-phosphoglycerol (n-C14:1) + H+ + Tetradecenoate (n-C14:1)  (periplasm)
   Genes: PINHENFL_02110

100. Phospholipase A2 (phosphatidylglycerol, n-C14:1) (periplasm) (PLIPA2G141pp)
   H2O + Phosphatidylglycerol (ditetradec-7-enoyl, n-C14:1) → 1-Acyl-sn-glycero-3-phosphoglycerol (n-C14:1) + H+ + Tetradecenoate (n-C14:1)  (periplasm)
   Genes: PINHENFL_02110

101. Lysophospholipase L1 (2-acylglycerophosphoglycerol, n-C14:1) (periplasm) (LPLIPAL1G141pp)
   1-Acyl-sn-glycero-3-phosphoglycerol (n-C14:1) + H2O → Glycerophosphoglycerol + H+ + Tetradecenoate (n-C14:1)  (periplasm)
   Genes: PINHENFL_03935

102. Cardiolipin synthase (periplasmic, n-C16:0) (CLPNS160pp)
   2 Phosphatidylglycerol (dihexadecanoyl, n-C16:0) ⇌ Cardiolipin (tetrahexadecanoyl, n-C16:0) + Glycerol  (periplasm)
   Genes: PINHENFL_00708 or PINHENFL_00968 or PINHENFL_02951 or PINHENFL_03667

103. Cardiolipin hydrolase (periplasm, n-C16:0) (CLPNH160pp)
   Cardiolipin (tetrahexadecanoyl, n-C16:0) + H2O → H+ + 1,2-dihexadecanoyl-sn-glycerol 3-phosphate + Phosphatidylglycerol (dihexadecanoyl, n-C16:0)  (periplasm)

104. Phosphatidate phosphatase (periplasmic, n-C16:0) (PAPA160pp), EC 3.1.3.4
   H2O + 1,2-dihexadecanoyl-sn-glycerol 3-phosphate → 1,2-Diacyl-sn-glycerol (dihexadecanoyl, n-C16:0) + Phosphate  (periplasm)
   Genes: PINHENFL_03581

105. Phospholipase A1 (phosphatidylglycerol, n-C16:0) (periplasm) (PLIPA1G160pp)
   H2O + Phosphatidylglycerol (dihexadecanoyl, n-C16:0) → 2-Acyl-sn-glycero-3-phosphoglycerol (n-C16:0) + H+ + Hexadecanoate (n-C16:0)  (periplasm)
   Genes: PINHENFL_02110

106. Cardiolipin synthase (periplasmic, n-C16:1) (CLPNS161pp)
   2 Phosphatidylglycerol (dihexadec-9-enoyl, n-C16:1) ⇌ Cardiolipin (tetrahexadec-9-enoyl, n-C16:1) + Glycerol  (periplasm)
   Genes: PINHENFL_00708 or PINHENFL_00968 or PINHENFL_02951 or PINHENFL_03667

107. Cardiolipin hydrolase (periplasm, n-C16:1) (CLPNH161pp)
   Cardiolipin (tetrahexadec-9-enoyl, n-C16:1) + H2O → H+ + 1,2-dihexadec-9-enoyl-sn-glycerol 3-phosphate + Phosphatidylglycerol (dihexadec-9-enoyl, n-C16:1)  (periplasm)

108. Phospholipase A1 (phosphatidate, n-C16:1) (periplasm) (PLIPA1A161pp)
   H2O + 1,2-dihexadec-9-enoyl-sn-glycerol 3-phosphate → 2-hexadec-9-enoyl-sn-glycerol 3-phosphate + Hexadecenoate (n-C16:1)  (periplasm)
   Genes: PINHENFL_02110

109. Phospholipase A2 (phosphatidate, n-C16:1) (periplasm) (PLIPA2A161pp)
   H2O + 1,2-dihexadec-9-enoyl-sn-glycerol 3-phosphate → 1-hexadec-9-enoyl-sn-glycerol 3-phosphate + H+ + Hexadecenoate (n-C16:1)  (periplasm)
   Genes: PINHENFL_02110

110. Lysophospholipase L1 (2-acylglycerophosphotidate, n-C16:1) (periplasm) (LPLIPAL1A161pp)
   1-hexadec-9-enoyl-sn-glycerol 3-phosphate + H2O → Glycerol 3-phosphate + H+ + Hexadecenoate (n-C16:1)  (periplasm)
   Genes: PINHENFL_03935

111. Phospholipase A1 (phosphatidylglycerol, n-C16:1) (periplasm) (PLIPA1G161pp)
   H2O + Phosphatidylglycerol (dihexadec-9-enoyl, n-C16:1) → 2-Acyl-sn-glycero-3-phosphoglycerol (n-C16:1) + H+ + Hexadecenoate (n-C16:1)  (periplasm)
   Genes: PINHENFL_02110

112. Phospholipase A2 (phosphatidylglycerol, n-C16:1) (periplasm) (PLIPA2G161pp)
   H2O + Phosphatidylglycerol (dihexadec-9-enoyl, n-C16:1) → 1-Acyl-sn-glycero-3-phosphoglycerol (n-C16:1) + H+ + Hexadecenoate (n-C16:1)  (periplasm)
   Genes: PINHENFL_02110

113. Lysophospholipase L1 (2-acylglycerophosphoglycerol, n-C16:1) (periplasm) (LPLIPAL1G161pp)
   1-Acyl-sn-glycero-3-phosphoglycerol (n-C16:1) + H2O → Glycerophosphoglycerol + H+ + Hexadecenoate (n-C16:1)  (periplasm)
   Genes: PINHENFL_03935

114. Cardiolipin synthase (periplasmic, n-C18:0) (CLPNS180pp)
   2 Phosphatidylglycerol (dioctadecanoyl, n-C18:0) ⇌ Cardiolipin (tetraoctadecanoyl, n-C18:0) + Glycerol  (periplasm)
   Genes: PINHENFL_00708 or PINHENFL_00968 or PINHENFL_02951 or PINHENFL_03667

115. Cardiolipin hydrolase (periplasm, n-C18:0) (CLPNH180pp)
   Cardiolipin (tetraoctadecanoyl, n-C18:0) + H2O → H+ + 1,2-dioctadecanoyl-sn-glycerol 3-phosphate + Phosphatidylglycerol (dioctadecanoyl, n-C18:0)  (periplasm)

116. Phosphatidate phosphatase (periplasmic, n-C18:0) (PAPA180pp)
   H2O + 1,2-dioctadecanoyl-sn-glycerol 3-phosphate → 1,2-Diacyl-sn-glycerol (dioctadecanoyl, n-C18:0) + Phosphate  (periplasm)
   Genes: PINHENFL_03581

117. Phospholipase A1 (phosphatidylglycerol, n-C18:0) (periplasm) (PLIPA1G180pp)
   H2O + Phosphatidylglycerol (dioctadecanoyl, n-C18:0) → 2-Acyl-sn-glycero-3-phosphoglycerol (n-C18:0) + H+ + Octadecanoate (n-C18:0)  (periplasm)
   Genes: PINHENFL_02110

118. Cardiolipin synthase (periplasmic, n-C18:1) (CLPNS181pp)
   2 Phosphatidylglycerol (dioctadec-11-enoyl, n-C18:1) ⇌ Cardiolipin (tetraoctadec-11-enoyl, n-C18:1) + Glycerol  (periplasm)
   Genes: PINHENFL_00708 or PINHENFL_00968 or PINHENFL_02951 or PINHENFL_03667

119. Cardiolipin hydrolase (periplasm, n-C18:1) (CLPNH181pp)
   Cardiolipin (tetraoctadec-11-enoyl, n-C18:1) + H2O → H+ + 1,2-dioctadec-11-enoyl-sn-glycerol 3-phosphate + Phosphatidylglycerol (dioctadec-11-enoyl, n-C18:1)  (periplasm)

120. Phosphatidate phosphatase (periplasmic, n-C18:1) (PAPA181pp)
   H2O + 1,2-dioctadec-11-enoyl-sn-glycerol 3-phosphate → 1,2-Diacyl-sn-glycerol (dioctadec-11-enoyl, n-C18:1) + Phosphate  (periplasm)
   Genes: PINHENFL_03581

121. Phospholipase A1 (phosphatidylglycerol, n-C18:1) (periplasm) (PLIPA1G181pp)
   H2O + Phosphatidylglycerol (dioctadec-11-enoyl, n-C18:1) → 2-Acyl-sn-glycero-3-phosphoglycerol (n-C18:1) + H+ + Octadecenoate (n-C18:1)  (periplasm)
   Genes: PINHENFL_02110

122. Phosphatidylglycerol phosphate phosphatase (periplasm, n-C14:0) (PGPP140pp)
   H2O + Phosphatidylglycerophosphate (ditetradecanoyl, n-C14:0) → Phosphatidylglycerol (ditetradecanoyl, n-C14:0) + Phosphate  (periplasm)
   Genes: PINHENFL_02672 or PINHENFL_03581

123. Phosphatidylglycerol phosphate phosphatase (periplasm, n-C14:1) (PGPP141pp)
   H2O + Phosphatidylglycerophosphate (ditetradec-7-enoyl, n-C14:1) → Phosphatidylglycerol (ditetradec-7-enoyl, n-C14:1) + Phosphate  (periplasm)
   Genes: PINHENFL_02672 or PINHENFL_03581

124. Phosphatidylglycerol phosphate phosphatase (periplasm, n-C16:0) (PGPP160pp), EC 3.1.3.27
   H2O + Phosphatidylglycerophosphate (dihexadecanoyl, n-C16:0) → Phosphatidylglycerol (dihexadecanoyl, n-C16:0) + Phosphate  (periplasm)
   Genes: PINHENFL_02672 or PINHENFL_03581

125. Phosphatidylglycerol phosphate phosphatase (periplasm, n-C16:1) (PGPP161pp), EC 3.1.3.27
   H2O + Phosphatidylglycerophosphate (dihexadec-9-enoyl, n-C16:1) → Phosphatidylglycerol (dihexadec-9-enoyl, n-C16:1) + Phosphate  (periplasm)
   Genes: PINHENFL_02672 or PINHENFL_03581

126. Phosphatidylglycerol phosphate phosphatase (periplasm, n-C18:0) (PGPP180pp), EC 3.1.3.27
   H2O + Phosphatidylglycerophosphate (dioctadecanoyl, n-C18:0) → Phosphatidylglycerol (dioctadecanoyl, n-C18:0) + Phosphate  (periplasm)
   Genes: PINHENFL_02672 or PINHENFL_03581

127. Phosphatidylglycerol phosphate phosphatase (periplasm, n-C18:1) (PGPP181pp), EC 3.1.3.27
   H2O + Phosphatidylglycerophosphate (dioctadec-11-enoyl, n-C18:1) → Phosphatidylglycerol (dioctadec-11-enoyl, n-C18:1) + Phosphate  (periplasm)
   Genes: PINHENFL_02672 or PINHENFL_03581

128. Phospholipase A1 (phosphatidylethanolamine, n-C12:0) (periplasm) (PLIPA1E120pp)
   H2O + Phosphatidylethanolamine (didodecanoyl, n-C12:0) → 2-Acyl-sn-glycero-3-phosphoethanolamine (n-C12:0) + Dodecanoate (n-C12:0) + H+  (periplasm)
   Genes: PINHENFL_02110

129. Phospholipase A1 (phosphatidylethanolamine, n-C14:0) (periplasm) (PLIPA1E140pp)
   H2O + Phosphatidylethanolamine (ditetradecanoyl, n-C14:0) → 2-Acyl-sn-glycero-3-phosphoethanolamine (n-C14:0) + H+ + Tetradecanoate (n-C14:0)  (periplasm)
   Genes: PINHENFL_02110

130. Phospholipase A1 (phosphatidylethanolamine, n-C14:1) (periplasm) (PLIPA1E141pp)
   H2O + Phosphatidylethanolamine (ditetradec-7-enoyl, n-C14:1) → 2-Acyl-sn-glycero-3-phosphoethanolamine (n-C14:1) + H+ + Tetradecenoate (n-C14:1)  (periplasm)
   Genes: PINHENFL_02110

131. Phospholipase A1 (phosphatidylethanolamine, n-C16:0) (periplasm) (PLIPA1E160pp), EC 3.1.1.32
   H2O + Phosphatidylethanolamine (dihexadecanoyl, n-C16:0) → 2-Acyl-sn-glycero-3-phosphoethanolamine (n-C16:0) + H+ + Hexadecanoate (n-C16:0)  (periplasm)
   Genes: PINHENFL_02110

132. Phospholipase A1 (phosphatidylethanolamine, n-C16:1) (periplasm) (PLIPA1E161pp)
   H2O + Phosphatidylethanolamine (dihexadec-9enoyl, n-C16:1) → 2-Acyl-sn-glycero-3-phosphoethanolamine (n-C16:1) + H+ + Hexadecenoate (n-C16:1)  (periplasm)
   Genes: PINHENFL_02110

133. Phospholipase A1 (phosphatidylethanolamine, n-C18:0) (periplasm) (PLIPA1E180pp), EC 3.1.1.32
   H2O + Phosphatidylethanolamine (dioctadecanoyl, n-C18:0) → 2-Acyl-sn-glycero-3-phosphoethanolamine (n-C18:0) + H+ + Octadecanoate (n-C18:0)  (periplasm)
   Genes: PINHENFL_02110

134. Phospholipase A1 (phosphatidylethanolamine, n-C18:1) (periplasm) (PLIPA1E181pp)
   H2O + Phosphatidylethanolamine (dioctadec-11-enoyl, n-C18:1) → 2-Acyl-sn-glycero-3-phosphoethanolamine (n-C18:1) + H+ + Octadecenoate (n-C18:1)  (periplasm)
   Genes: PINHENFL_02110

135. Phospholipase A2 (phosphatidylethanolamine, n-C12:0) (periplasm) (PLIPA2E120pp)
   H2O + Phosphatidylethanolamine (didodecanoyl, n-C12:0) → 1-Acyl-sn-glycero-3-phosphoethanolamine (n-C12:0) + Dodecanoate (n-C12:0) + H+  (periplasm)
   Genes: PINHENFL_02110

136. Lysophospholipase L1 (2-acylglycerophosphoethanolamine, n-C12:0) (periplasm) (LPLIPAL1E120pp)
   1-Acyl-sn-glycero-3-phosphoethanolamine (n-C12:0) + H2O → Dodecanoate (n-C12:0) + Sn-Glycero-3-phosphoethanolamine + H+  (periplasm)
   Genes: PINHENFL_03935

137. Glycerophosphodiester phosphodiesterase (Glycerophosphoethanolamine) (GPDDA2pp), EC 3.1.4.2, 3.1.4.46
   Sn-Glycero-3-phosphoethanolamine + H2O → Ethanolamine + Glycerol 3-phosphate + H+  (periplasm)

138. Phospholipase A2 (phosphatidylethanolamine, n-C14:1) (periplasm) (PLIPA2E141pp)
   H2O + Phosphatidylethanolamine (ditetradec-7-enoyl, n-C14:1) → 1-Acyl-sn-glycero-3-phosphoethanolamine (n-C14:1) + H+ + Tetradecenoate (n-C14:1)  (periplasm)
   Genes: PINHENFL_02110

139. Lysophospholipase L1 (2-acylglycerophosphoethanolamine, n-C14:1) (periplasm) (LPLIPAL1E141pp)
   1-Acyl-sn-glycero-3-phosphoethanolamine (n-C14:1) + H2O → Sn-Glycero-3-phosphoethanolamine + H+ + Tetradecenoate (n-C14:1)  (periplasm)
   Genes: PINHENFL_03935

140. Phospholipase A2 (phosphatidylethanolamine, n-C16:1) (periplasm) (PLIPA2E161pp)
   H2O + Phosphatidylethanolamine (dihexadec-9enoyl, n-C16:1) → 1-Acyl-sn-glycero-3-phosphoethanolamine (n-C16:1) + H+ + Hexadecenoate (n-C16:1)  (periplasm)
   Genes: PINHENFL_02110

141. Lysophospholipase L1 (2-acylglycerophosphoethanolamine, n-C16:1) (periplasm) (LPLIPAL1E161pp)
   1-Acyl-sn-glycero-3-phosphoethanolamine (n-C16:1) + H2O → Sn-Glycero-3-phosphoethanolamine + H+ + Hexadecenoate (n-C16:1)  (periplasm)
   Genes: PINHENFL_03935

142. CDP-Diacylglycerol pyrophostatase (n-C14:0) (CDAPPA140), EC 3.6.1.26
   CDP-1,2-ditetradecanoylglycerol + H2O → CMP + 2 H+ + 1,2-ditetradecanoyl-sn-glycerol 3-phosphate  (cytosol)
   Genes: PINHENFL_03474

143. CDP-diacylglycerol synthetase (n-C14:0) (DASYN140), EC 2.7.7.41
   CTP + H+ + 1,2-ditetradecanoyl-sn-glycerol 3-phosphate → CDP-1,2-ditetradecanoylglycerol + Diphosphate  (cytosol)
   Genes: PINHENFL_02513

144. Phosphatidate phosphatase (n-C14:0) (PAPA140)
   H2O + 1,2-ditetradecanoyl-sn-glycerol 3-phosphate → 1,2-Diacyl-sn-glycerol (ditetradecanoyl, n-C14:0) + Phosphate  (cytosol)
   Genes: PINHENFL_03581

145. Diacylglycerol kinase (n-C14:0) (DAGK140)
   1,2-Diacyl-sn-glycerol (ditetradecanoyl, n-C14:0) + ATP → ADP + H+ + 1,2-ditetradecanoyl-sn-glycerol 3-phosphate  (cytosol)
   Genes: PINHENFL_01715

146. CDP-Diacylglycerol pyrophostatase (n-C16:0) (CDAPPA160), EC 3.6.1.26
   CDP-1,2-dihexadecanoylglycerol + H2O → CMP + 2 H+ + 1,2-dihexadecanoyl-sn-glycerol 3-phosphate  (cytosol)
   Genes: PINHENFL_03474

147. CDP-diacylglycerol synthetase (n-C16:0) (DASYN160), EC 2.7.7.41
   CTP + H+ + 1,2-dihexadecanoyl-sn-glycerol 3-phosphate → CDP-1,2-dihexadecanoylglycerol + Diphosphate  (cytosol)
   Genes: PINHENFL_02513

148. Phosphatidate phosphatase (n-C16:0) (PAPA160), EC 3.1.3.4
   H2O + 1,2-dihexadecanoyl-sn-glycerol 3-phosphate → 1,2-Diacyl-sn-glycerol (dihexadecanoyl, n-C16:0) + Phosphate  (cytosol)
   Genes: PINHENFL_03581

149. Diacylglycerol kinase (n-C16:0) (DAGK160), EC 2.7.1.107
   1,2-Diacyl-sn-glycerol (dihexadecanoyl, n-C16:0) + ATP → ADP + H+ + 1,2-dihexadecanoyl-sn-glycerol 3-phosphate  (cytosol)
   Genes: PINHENFL_00616 or PINHENFL_01715 or PINHENFL_01859

150. CDP-Diacylglycerol pyrophostatase (n-C18:0) (CDAPPA180), EC 3.6.1.26
   CDP-1,2-dioctadecanoylglycerol + H2O → CMP + 2 H+ + 1,2-dioctadecanoyl-sn-glycerol 3-phosphate  (cytosol)
   Genes: PINHENFL_03474

151. CDP-diacylglycerol synthetase (n-C18:0) (DASYN180), EC 2.7.7.41
   CTP + H+ + 1,2-dioctadecanoyl-sn-glycerol 3-phosphate → CDP-1,2-dioctadecanoylglycerol + Diphosphate  (cytosol)
   Genes: PINHENFL_02513

152. Phosphatidate phosphatase (n-C18:0) (PAPA180)
   H2O + 1,2-dioctadecanoyl-sn-glycerol 3-phosphate → 1,2-Diacyl-sn-glycerol (dioctadecanoyl, n-C18:0) + Phosphate  (cytosol)
   Genes: PINHENFL_03581

153. Diacylglycerol kinase (n-C18:0) (DAGK180)
   1,2-Diacyl-sn-glycerol (dioctadecanoyl, n-C18:0) + ATP → ADP + H+ + 1,2-dioctadecanoyl-sn-glycerol 3-phosphate  (cytosol)
   Genes: PINHENFL_01715

154. CDP-Diacylglycerol pyrophostatase (n-C18:1) (CDAPPA181), EC 3.6.1.26
   CDP-1,2-dioctadec-11-enoylglycerol + H2O → CMP + 2 H+ + 1,2-dioctadec-11-enoyl-sn-glycerol 3-phosphate  (cytosol)
   Genes: PINHENFL_03474

155. CDP-diacylglycerol synthetase (n-C18:1) (DASYN181), EC 2.7.7.41
   CTP + H+ + 1,2-dioctadec-11-enoyl-sn-glycerol 3-phosphate → CDP-1,2-dioctadec-11-enoylglycerol + Diphosphate  (cytosol)
   Genes: PINHENFL_02513

156. Phosphatidate phosphatase (n-C18:1) (PAPA181)
   H2O + 1,2-dioctadec-11-enoyl-sn-glycerol 3-phosphate → 1,2-Diacyl-sn-glycerol (dioctadec-11-enoyl, n-C18:1) + Phosphate  (cytosol)
   Genes: PINHENFL_03581

157. Diacylglycerol kinase (n-C18:1) (DAGK181)
   1,2-Diacyl-sn-glycerol (dioctadec-11-enoyl, n-C18:1) + ATP → ADP + H+ + 1,2-dioctadec-11-enoyl-sn-glycerol 3-phosphate  (cytosol)
   Genes: PINHENFL_01715